One subsystem of KBase model GCF_000024605.1, a genome-scale metabolic model of Ammonifex degensii KC4: 3 reactions and 3 genes.
The model file names no subsystems; reactions are grouped by the subsystem or pathway that their identifiers have in BiGG, VMH, KEGG or MetaCyc, so a group may be only a fragment of its pathway.

1. UDP-N-acetylmuramate:L-alanine ligase (ADP-forming), EC 6.3.2.8
   ATP + L-Alanine + UDP-MurNAc → ADP + Phosphate + H+ + UDP-N-acetylmuramoyl-L-alanine  (cytosol)
   Genes: ADEG_RS07885
   KEGG R03193

2. UDP-N-acetylmuramoyl-L-alanine:D-glutamate ligase(ADP-forming), EC 6.3.2.9
   ATP + D-Glutamate + UDP-N-acetylmuramoyl-L-alanine → ADP + Phosphate + H+ + UDP-N-acetylmuramoyl-L-alanyl-D-glutamate  (cytosol)
   Genes: ADEG_RS07900
   KEGG R02783

3. glutamate racemase, EC 5.1.1.3
   L-Glutamate ⇌ D-Glutamate  (cytosol)
   Genes: ADEG_RS02420
   KEGG R00260

Genes: ADEG_RS07885, ADEG_RS07900, ADEG_RS02420

Subsystem: D-Glutamine and D-glutamate metabolism